A KEGG organism pathway
Organism: Microbacterium rhizosphaerae (Prokaryotes > Bacteria > Actinomycetota > Microbacterium) (part 3 of 3)
Derived from the reference map by orthology, which does not show that the pathway is active here.

## Further reactions
- 2-Polyprenyl-6-methoxy-1,4-benzoquinone <=> 2-Polyprenyl-3-methyl-6-methoxy-1,4-benzoquinone. 2-Polyprenyl-6-methoxy-1,4-benzoquinone + S-Adenosyl-L-methionine <=> 2-Polyprenyl-3-methyl-6-methoxy-1,4-benzoquinone + S-Adenosyl-L-homocysteine (R08774). Catalysed by demethylmenaquinone methyltransferase / 2-methoxy-6-polyprenyl-1,4-benzoquinol methylase: SM116_15590.
- D-Fructose 6-phosphate <=> D-Fructose 1,6-bisphosphate. ATP + D-Fructose 6-phosphate <=> ADP + D-Fructose 1,6-bisphosphate (R00756, EC 2.7.1.11). Catalysed by ATP-dependent phosphofructokinase / diphosphate-dependent phosphofructokinase: SM116_13520.
- D-Fructose 1,6-bisphosphate <=> Glycerone phosphate + D-Glyceraldehyde 3-phosphate (R01068, EC 4.1.2.13). Catalysed by fructose-bisphosphate aldolase, class II: SM116_05060, fbaA (SM116_12150).
- D-Glyceraldehyde 3-phosphate <=> Glycerone phosphate (R01015, EC 5.3.1.1). Catalysed by triosephosphate isomerase (TIM): SM116_03840, tpiA (SM116_10245).
- D-Glyceraldehyde 3-phosphate <=> 3-Phospho-D-glyceroyl phosphate. D-Glyceraldehyde 3-phosphate + Orthophosphate + NAD+ <=> 3-Phospho-D-glyceroyl phosphate + NADH + H+ (R01061, EC 1.2.1.12). Catalysed by glyceraldehyde 3-phosphate dehydrogenase (phosphorylating): SM116_05275, gap (SM116_10255).
- D-Glyceraldehyde 3-phosphate + D-Fructose 6-phosphate <=> D-Erythrose 4-phosphate + D-Xylulose 5-phosphate. D-Fructose 6-phosphate + D-Glyceraldehyde 3-phosphate <=> D-Erythrose 4-phosphate + D-Xylulose 5-phosphate (R01067, EC 2.2.1.1). Catalysed by transketolase: tkt (SM116_10205).
- D-Glyceraldehyde 3-phosphate + Sedoheptulose 7-phosphate <=> D-Xylulose 5-phosphate + D-Ribose 5-phosphate. Sedoheptulose 7-phosphate + D-Glyceraldehyde 3-phosphate <=> D-Ribose 5-phosphate + D-Xylulose 5-phosphate (R01641, EC 2.2.1.1). Catalysed by transketolase: tkt.
- D-Ribose 5-phosphate <=> 5-Phospho-alpha-D-ribose 1-diphosphate. ATP + D-Ribose 5-phosphate <=> AMP + 5-Phospho-alpha-D-ribose 1-diphosphate (R01049, EC 2.7.6.1). Catalysed by ribose-phosphate pyrophosphokinase: SM116_12510.
- D-Ribose 5-phosphate <=> D-Ribulose 5-phosphate (R01056, EC 5.3.1.6). Catalysed by ribose 5-phosphate isomerase B: SM116_03845, SM116_08195, SM116_17615.
- D-Glyceraldehyde 3-phosphate + Sedoheptulose 7-phosphate <=> D-Erythrose 4-phosphate + D-Fructose 6-phosphate. Sedoheptulose 7-phosphate + D-Glyceraldehyde 3-phosphate <=> D-Erythrose 4-phosphate + D-Fructose 6-phosphate (R08575, EC 2.2.1.2). Catalysed by transaldolase: tal (SM116_10210), SM116_18130.
- D-Fructose 6-phosphate <=> D-Fructose 1,6-bisphosphate. D-Fructose 1,6-bisphosphate + H2O <=> D-Fructose 6-phosphate + Orthophosphate (R00762, EC 3.1.3.11). Catalysed by fructose-1,6-bisphosphatase II: glpX (SM116_12145).
- D-Fructose 6-phosphate <=> D-Fructose 1,6-bisphosphate. Diphosphate + D-Fructose 6-phosphate <=> Orthophosphate + D-Fructose 1,6-bisphosphate (R00764, EC 2.7.1.90). Catalysed by ATP-dependent phosphofructokinase / diphosphate-dependent phosphofructokinase: SM116_13520.
- 2-Oxoadipate <=> Glutaryl-CoA. 2-Oxoadipate + CoA + NAD+ <=> Glutaryl-CoA + CO2 + NADH + H+ (R01933, EC 1.2.1.-). Catalysed by dihydrolipoyl dehydrogenase: lpdA.
- Glutaryl-CoA <=> Crotonoyl-CoA. Glutaryl-CoA + Electron-transferring flavoprotein <=> Crotonoyl-CoA + Reduced electron-transferring flavoprotein + CO2 (R02488, EC 1.3.8.6). Catalysed by glutaryl-CoA dehydrogenase: SM116_04900, SM116_06860.
- Deacetylcephalosporin C <=> Cephalosporin C. Cephalosporin C + H2O <=> Deacetylcephalosporin C + Acetate (R03062, EC 3.1.1.41). Catalysed by cephalosporin-C deacetylase: SM116_16055.
- Indole <=> L-Tryptophan. L-Serine + Indole <=> L-Tryptophan + H2O (R00674, EC 4.2.1.20). Catalysed by tryptophan synthase alpha chain: trpA; tryptophan synthase beta chain: trpB.
- L-Arginine <=> Urea + L-Ornithine. L-Arginine + H2O <=> L-Ornithine + Urea (R00551, EC 3.5.3.1). Catalysed by arginase: SM116_06370.
- Urea <=> Urea-1-carboxylate. ATP + Urea + HCO3- <=> ADP + Orthophosphate + Urea-1-carboxylate (R00774, EC 6.3.4.6). Catalysed by urea/guanidine carboxylase: uca (SM116_14065).
- Urea-1-carboxylate <=> CO2. Urea-1-carboxylate + H2O <=> 2 CO2 + 2 Ammonia (R00005, EC 3.5.1.54). Catalysed by allophanate hydrolase: SM116_14060.
- Agmatine <=> N-Carbamoylputrescine. Agmatine + H2O <=> N-Carbamoylputrescine + Ammonia (R01416, EC 3.5.3.12). Catalysed by agmatine deiminase: SM116_17280.
- Propanoyl-CoA <=> (S)-Methylmalonyl-CoA. ATP + Propanoyl-CoA + HCO3- <=> ADP + Orthophosphate + (S)-Methylmalonyl-CoA (R01859, EC 6.4.1.3). Catalysed by acetyl-CoA/propionyl-CoA/long-chain acyl-CoA carboxylase, biotin carboxylase, biotin carboxyl carrier protein: SM116_05730, SM116_10030; propionyl-CoA/long-chain acyl-CoA carboxylase carboxyl transferase subunit: SM116_05765.
- Prephenate <=> 3-(4-Hydroxyphenyl)pyruvate. Prephenate + NAD+ <=> 3-(4-Hydroxyphenyl)pyruvate + CO2 + NADH + H+ (R01728, EC 1.3.1.12). Catalysed by prephenate dehydrogenase: SM116_07375.
- Isocitrate <=> Oxalosuccinate. Isocitrate + NADP+ <=> Oxalosuccinate + NADPH + H+ (R01899, EC 1.1.1.42). Catalysed by isocitrate dehydrogenase: SM116_05000.
- Oxalosuccinate <=> 2-Oxoglutarate. Oxalosuccinate <=> 2-Oxoglutarate + CO2 (R00268, EC 1.1.1.42). Catalysed by isocitrate dehydrogenase: SM116_05000.
- (S)-Malate <=> Oxaloacetate. (S)-Malate + Quinone <=> Oxaloacetate + Hydroquinone (R00361, EC 1.1.5.4). Catalysed by malate dehydrogenase (quinone): mqo (SM116_14195).
- (S)-Malate <=> Fumarate. (S)-Malate <=> Fumarate + H2O (R01082, EC 4.2.1.2). Catalysed by fumarate hydratase, class II: SM116_12200.
- D-Glucose 1-phosphate <=> alpha-D-Glucose 6-phosphate (R00959, EC 5.4.2.2). Catalysed by phosphoglucomutase: pgm (SM116_04155).
- alpha-D-Glucose 6-phosphate <=> beta-D-Glucose 6-phosphate (R02739, EC 5.3.1.9). Catalysed by glucose-6-phosphate isomerase: pgi (SM116_03945), SM116_10215.
- beta-D-Glucose 6-phosphate <=> D-Glucono-1,5-lactone 6-phosphate. beta-D-Glucose 6-phosphate + NADP+ <=> D-Glucono-1,5-lactone 6-phosphate + NADPH + H+ (R02736, EC 1.1.1.363, 1.1.1.49). Catalysed by glucose-6-phosphate 1-dehydrogenase: SM116_07475, zwf (SM116_10220).
- D-Glucono-1,5-lactone 6-phosphate <=> 6-Phospho-D-gluconate. D-Glucono-1,5-lactone 6-phosphate + H2O <=> 6-Phospho-D-gluconate (R02035, EC 3.1.1.31). Catalysed by 6-phosphogluconolactonase: pgl (SM116_10230).
- 6-Phospho-D-gluconate <=> D-Ribulose 5-phosphate. 6-Phospho-D-gluconate + NADP+ <=> D-Ribulose 5-phosphate + CO2 + NADPH + H+ (R01528, EC 1.1.1.44). Catalysed by 6-phosphogluconate dehydrogenase: gnd (SM116_06610), gndA (SM116_12465).
- 6-Phospho-D-gluconate <=> D-Ribulose 5-phosphate. 6-Phospho-D-gluconate + NAD+ <=> D-Ribulose 5-phosphate + CO2 + NADH + H+ (R10221, EC 1.1.1.343). Catalysed by 6-phosphogluconate dehydrogenase: gnd, gndA.
- beta-D-Glucose 6-phosphate <=> D-Glucono-1,5-lactone 6-phosphate. beta-D-Glucose 6-phosphate + NAD+ <=> D-Glucono-1,5-lactone 6-phosphate + NADH + H+ (R10907, EC 1.1.1.363). Catalysed by glucose-6-phosphate 1-dehydrogenase: SM116_07475, zwf.
- alpha-D-Glucose 6-phosphate <=> beta-D-Fructose 6-phosphate (R02740, EC 5.3.1.9). Catalysed by glucose-6-phosphate isomerase: pgi, SM116_10215.
- alpha-D-Glucose 6-phosphate <=> D-Fructose 6-phosphate (R13199, EC 5.3.1.9). Catalysed by glucose-6-phosphate isomerase: pgi, SM116_10215.
- D-Glucose 1-phosphate <=> D-Glucose 6-phosphate (R08639, EC 5.4.2.2). Catalysed by phosphoglucomutase: pgm.
- D-Glucose 6-phosphate <=> D-Glucose. ATP + D-Glucose <=> ADP + D-Glucose 6-phosphate (R00299, EC 2.7.1.2). Catalysed by glucokinase: SM116_05035, SM116_05070, SM116_07765.
- D-Glucono-1,5-lactone <=> D-Gluconic acid. D-Glucono-1,5-lactone + H2O <=> D-Gluconic acid (R01519, EC 3.1.1.17). Catalysed by gluconolactonase: SM116_06495.
- D-Gluconic acid <=> 6-Phospho-D-gluconate. ATP + D-Gluconic acid <=> ADP + 6-Phospho-D-gluconate (R01737, EC 2.7.1.12). Catalysed by gluconokinase: SM116_16770.
- D-Glucose 6-phosphate <=> D-Fructose 6-phosphate (R00771, EC 5.3.1.9). Catalysed by glucose-6-phosphate isomerase: pgi, SM116_10215.
- 1D-myo-Inositol 3-phosphate <=> myo-Inositol. 1D-myo-Inositol 3-phosphate + H2O <=> myo-Inositol + Orthophosphate (R01187, EC 3.1.3.25). Catalysed by myo-inositol-1(or 4)-monophosphatase: SM116_15210.
- myo-Inositol <=> 2,4,6/3,5-Pentahydroxycyclohexanone. myo-Inositol + NAD+ <=> 2,4,6/3,5-Pentahydroxycyclohexanone + NADH + H+ (R01183, EC 1.1.1.18). Catalysed by myo-inositol 2-dehydrogenase / D-chiro-inositol 1-dehydrogenase: iolG (SM116_18135).
- Starch <=> D-Glucose 1-phosphate. Starch + Orthophosphate <=> Amylose + D-Glucose 1-phosphate (R02111, EC 2.4.1.1). Catalysed by glycogen phosphorylase: glgP (SM116_07695).
- Starch <=> Maltose + Dextrin. Starch <=> Dextrin + Maltose (R02112, EC 3.2.1.1). Catalysed by alpha-amylase: SM116_15260.
- Maltodextrin <=> Maltose. Maltodextrin + H2O <=> Maltose (R11262, EC 3.2.1.1). Catalysed by alpha-amylase: SM116_15260.
- alpha,alpha-Trehalose <=> D-Glucose. alpha,alpha-Trehalose + Orthophosphate <=> D-Glucose + beta-D-Glucose 1-phosphate (R02727, EC 2.4.1.64). Catalysed by alpha,alpha-trehalose phosphorylase: SM116_14225.
- L-Homoserine <=> O-Succinyl-L-homoserine. Succinyl-CoA + L-Homoserine <=> CoA + O-Succinyl-L-homoserine (R01777, EC 2.3.1.46). Catalysed by homoserine O-acetyltransferase/O-succinyltransferase: SM116_06250.
- Succinate <=> Succinyl-CoA. ATP + Succinate + CoA <=> ADP + Orthophosphate + Succinyl-CoA (R00405, EC 6.2.1.5). Catalysed by succinyl-CoA synthetase alpha subunit: sucD (SM116_04920); succinyl-CoA synthetase beta subunit: sucC (SM116_04915).
- Succinate <=> Fumarate. Quinone + Succinate <=> Hydroquinone + Fumarate (R02164, EC 1.3.5.1). Catalysed by succinate dehydrogenase flavoprotein subunit: sdhA (SM116_05560); succinate dehydrogenase iron-sulfur subunit: SM116_05555; succinate dehydrogenase cytochrome b subunit: sdhC (SM116_05570); succinate dehydrogenase membrane anchor subunit: SM116_05565.
- L-Threonine <=> Glycine. L-Threonine <=> Glycine + Acetaldehyde (R00751, EC 4.1.2.48). Catalysed by threonine aldolase: SM116_04180.
- L-Threonine <=> 2-Oxobutanoate. L-Threonine <=> 2-Oxobutanoate + Ammonia (R00996, EC 4.3.1.19). Catalysed by threonine dehydratase: ilvA.
- beta-Citronellol <=> (R)-(+)-Citronellal. beta-Citronellol + NAD+ <=> (R)-(+)-Citronellal + NADH + H+ (R10125, EC 1.1.1.-). Catalysed by citronellol/citronellal dehydrogenase: SM116_03265.
- Penicillin <=> 6-Aminopenicillanate. Penicillin + H2O <=> Carboxylate + 6-Aminopenicillanate (R02170, EC 3.5.1.11). Catalysed by penicillin G amidase: SM116_01120.
- Penicillin <=> Penicilloic acid. Penicillin + H2O <=> Penicilloic acid (R06363, EC 3.5.2.6). Catalysed by beta-lactamase class A: SM116_02955.
- Fe-coproporphyrin III <=> Coproporphyrin III. Fe-coproporphyrin III + 2 H+ <=> Coproporphyrin III + Fe2+ (R11329, EC 4.99.1.9). Catalysed by protoporphyrin/coproporphyrin ferrochelatase: SM116_12645.
- Aminofructose 6-phosphate <=> Iminoerythrose 4-phosphate. Aminofructose 6-phosphate + D-Ribose 5-phosphate <=> Iminoerythrose 4-phosphate + Sedoheptulose 7-phosphate (R06590, EC 2.2.1.1). Catalysed by transketolase: tkt.
- Cadaverine <=> 5-Aminopentanal. Cadaverine + H2O + Oxygen <=> 5-Aminopentanal + Ammonia + Hydrogen peroxide (R06740, EC 1.4.3.21). Catalysed by primary-amine oxidase: SM116_05425, SM116_12530, SM116_15035.
- AMP <=> ADP. ATP + AMP <=> 2 ADP (R00127, EC 2.7.4.3). Catalysed by adenylate kinase: SM116_04510.
- IMP <=> 1-(5'-Phosphoribosyl)-5-formamido-4-imidazolecarboxamide. IMP + H2O <=> 1-(5'-Phosphoribosyl)-5-formamido-4-imidazolecarboxamide (R01127, EC 3.5.4.10). Catalysed by phosphoribosylaminoimidazolecarboxamide formyltransferase / IMP cyclohydrolase: purH (SM116_04950).
- IMP <=> Xanthosine 5'-phosphate. IMP + NAD+ + H2O <=> Xanthosine 5'-phosphate + NADH + H+ (R01130, EC 1.1.1.205). Catalysed by IMP dehydrogenase: guaB (SM116_04675), SM116_04700.
- Xanthosine 5'-phosphate <=> Xanthine. Xanthosine 5'-phosphate + Diphosphate <=> Xanthine + 5-Phospho-alpha-D-ribose 1-diphosphate (R02142, EC 2.4.2.8). Catalysed by hypoxanthine phosphoribosyltransferase: hpt (SM116_00395).
- Xanthosine 5'-phosphate <=> Xanthosine. Xanthosine 5'-phosphate + H2O <=> Xanthosine + Orthophosphate (R02719, EC 3.1.3.5). Catalysed by 5'-nucleotidase: SM116_13715; 5'-nucleotidase: SM116_02840.
- Xanthosine <=> Xanthine. Xanthosine + Orthophosphate <=> Xanthine + alpha-D-Ribose 1-phosphate (R02297, EC 2.4.2.1). Catalysed by purine-nucleoside phosphorylase: SM116_05705.
- Sulfate <=> Adenylyl sulfate. ATP + Sulfate <=> Diphosphate + Adenylyl sulfate (R00529, EC 2.7.7.4). Catalysed by sulfate adenylyltransferase subunit 1: SM116_02185; sulfate adenylyltransferase subunit 2: cysD (SM116_02190).
- (S)-Lactate <=> Pyruvate. (S)-Lactate + NAD+ <=> Pyruvate + NADH + H+ (R00703, EC 1.1.1.27). Catalysed by L-lactate dehydrogenase: SM116_00175, SM116_17190.
- Ethanol <=> Acetaldehyde. Ethanol + NAD+ <=> Acetaldehyde + NADH + H+ (R00754, EC 1.1.1.1). Catalysed by alcohol dehydrogenase: SM116_04975; alcohol dehydrogenase, propanol-preferring: SM116_10810.
- 5-Phosphoribosylamine <=> 5-Phospho-alpha-D-ribose 1-diphosphate. 5-Phosphoribosylamine + Diphosphate + L-Glutamate <=> L-Glutamine + 5-Phospho-alpha-D-ribose 1-diphosphate + H2O (R01072, EC 2.4.2.14). Catalysed by amidophosphoribosyltransferase: purF (SM116_00820).
- L-Leucine <=> 4-Methyl-2-oxopentanoate. L-Leucine + 2-Oxoglutarate <=> 4-Methyl-2-oxopentanoate + L-Glutamate (R01090, EC 2.6.1.42). Catalysed by branched-chain amino acid aminotransferase: SM116_11135.
- Butanoyl-CoA <=> Crotonoyl-CoA. Butanoyl-CoA + FAD <=> FADH2 + Crotonoyl-CoA (R01175, EC 1.3.3.6, 1.3.8.7). Catalysed by acyl-CoA oxidase: SM116_00660; acyl-CoA dehydrogenase: SM116_00740, SM116_17875.
- alpha-D-Glucose <=> beta-D-Glucose (R01602, EC 5.1.3.3). Catalysed by aldose 1-epimerase: SM116_00775, SM116_01910, SM116_16895.
- beta-D-Glucose <=> beta-D-Glucose 6-phosphate. ATP + beta-D-Glucose <=> ADP + beta-D-Glucose 6-phosphate (R01600, EC 2.7.1.2). Catalysed by glucokinase: SM116_05035, SM116_05070, SM116_07765.
- beta-D-Glucose <=> beta-D-Glucose 6-phosphate. Polyphosphate + beta-D-Glucose <=> Polyphosphate + beta-D-Glucose 6-phosphate (R02187, EC 2.7.1.63). Catalysed by polyphosphate glucokinase: SM116_09160.
- Apo-[acyl-carrier protein] <=> Acyl-carrier protein. CoA + Apo-[acyl-carrier protein] <=> Adenosine 3',5'-bisphosphate + Acyl-carrier protein (R01625, EC 2.7.8.7). Catalysed by holo-[acyl-carrier protein] synthase: SM116_04620.
- alpha-D-Glucose <=> alpha-D-Glucose 6-phosphate. ATP + alpha-D-Glucose <=> ADP + alpha-D-Glucose 6-phosphate (R01786, EC 2.7.1.2). Catalysed by glucokinase: SM116_05035, SM116_05070, SM116_07765.
- alpha-D-Glucose <=> alpha-D-Glucose 6-phosphate. Polyphosphate + alpha-D-Glucose <=> Polyphosphate + alpha-D-Glucose 6-phosphate (R02189, EC 2.7.1.63). Catalysed by polyphosphate glucokinase: SM116_09160.
- N-Acetylornithine <=> N-Acetyl-L-glutamate 5-semialdehyde. N-Acetylornithine + 2-Oxoglutarate <=> N-Acetyl-L-glutamate 5-semialdehyde + L-Glutamate (R02283, EC 2.6.1.11). Catalysed by acetylornithine/N-succinyldiaminopimelate aminotransferase: SM116_07205.
- Prunasin <=> Mandelonitrile. Prunasin + H2O <=> Mandelonitrile + D-Glucose (R02558, EC 3.2.1.21). Catalysed by beta-glucosidase: SM116_00685, SM116_03775, SM116_03895, SM116_16640; beta-glucosidase: SM116_00910, SM116_03780, SM116_08905, SM116_15965, SM116_16625.
- Long-chain alcohol <=> Wax ester. Long-chain acyl-CoA + Long-chain alcohol <=> CoA + Wax ester (R13459, EC 2.3.1.75). Catalysed by wax synthase / diacylglycerol O-acyltransferase: SM116_16915.
- (R,R)-Butane-2,3-diol <=> (R)-Acetoin. (R,R)-Butane-2,3-diol + NAD+ <=> (R)-Acetoin + NADH + H+ (R02946, EC 1.1.1.4). Catalysed by (R,R)-butanediol dehydrogenase / meso-butanediol dehydrogenase / diacetyl reductase: SM116_15325, SM116_16445.
- Prunasin <=> Amygdalin. Prunasin + D-Glucose <=> Amygdalin + H2O (R02985, EC 3.2.1.21). Catalysed by beta-glucosidase: SM116_00685, SM116_03775, SM116_03895, SM116_16640; beta-glucosidase: SM116_00910, SM116_03780, SM116_08905, SM116_15965, SM116_16625.
- (S)-3-Hydroxybutanoyl-CoA <=> Crotonoyl-CoA. (S)-3-Hydroxybutanoyl-CoA <=> Crotonoyl-CoA + H2O (R03026, EC 4.2.1.17). Catalysed by enoyl-CoA hydratase: SM116_03415.
- (S)-2-Methylbutanoyl-CoA <=> 2-Methylbut-2-enoyl-CoA. (S)-2-Methylbutanoyl-CoA + Acceptor <=> 2-Methylbut-2-enoyl-CoA + Reduced acceptor (R03172, EC 1.3.8.5, 1.3.8.7). Catalysed by acyl-CoA dehydrogenase: SM116_00740, SM116_17875; short-chain 2-methylacyl-CoA dehydrogenase: SM116_10025.
- Links (S)-2-Methylbutanoyl-CoA and CoA. (S)-2-Methylbutanoyl-CoA + Enzyme N6-(dihydrolipoyl)lysine <=> CoA + [Dihydrolipoyllysine-residue (2-methylpropanoyl)transferase] S-(2-methylbutanoyl)dihydrolipoyllysine (R03174, EC 2.3.1.168). Catalysed by 2-oxoisovalerate dehydrogenase E2 component (dihydrolipoyl transacylase): SM116_01765, SM116_10045.
- 5-Phosphoribosylamine <=> 5'-Phosphoribosylglycinamide. ATP + 5-Phosphoribosylamine + Glycine <=> ADP + Orthophosphate + 5'-Phosphoribosylglycinamide (R04144, EC 6.3.4.13). Catalysed by phosphoribosylamine---glycine ligase: purD (SM116_00845).
- 5'-Phosphoribosylglycinamide <=> 5'-Phosphoribosyl-N-formylglycinamide. 10-Formyltetrahydrofolate + 5'-Phosphoribosylglycinamide <=> Tetrahydrofolate + 5'-Phosphoribosyl-N-formylglycinamide (R04325, EC 2.1.2.2). Catalysed by phosphoribosylglycinamide formyltransferase 1: purN (SM116_04945).
- 5'-Phosphoribosyl-N-formylglycinamide <=> 2-(Formamido)-N1-(5'-phosphoribosyl)acetamidine. ATP + 5'-Phosphoribosyl-N-formylglycinamide + L-Glutamine + H2O <=> ADP + Orthophosphate + 2-(Formamido)-N1-(5'-phosphoribosyl)acetamidine + L-Glutamate (R04463, EC 6.3.5.3). Catalysed by phosphoribosylformylglycinamidine synthase subunit PurS: purS (SM116_00930); phosphoribosylformylglycinamidine synthase subunit PurQ / glutaminase: purQ; phosphoribosylformylglycinamidine synthase subunit PurL: purL (SM116_01045).
- 2-(Formamido)-N1-(5'-phosphoribosyl)acetamidine <=> Aminoimidazole ribotide. ATP + 2-(Formamido)-N1-(5'-phosphoribosyl)acetamidine <=> ADP + Orthophosphate + Aminoimidazole ribotide (R04208, EC 6.3.3.1). Catalysed by phosphoribosylformylglycinamidine cyclo-ligase: purM (SM116_00825).
- Aminoimidazole ribotide <=> 5-Carboxyamino-1-(5-phospho-D-ribosyl)imidazole. ATP + Aminoimidazole ribotide + HCO3- <=> ADP + Orthophosphate + 5-Carboxyamino-1-(5-phospho-D-ribosyl)imidazole (R07404, EC 6.3.4.18). Catalysed by 5-(carboxyamino)imidazole ribonucleotide synthase: SM116_05780.
- 5-Carboxyamino-1-(5-phospho-D-ribosyl)imidazole <=> 1-(5-Phospho-D-ribosyl)-5-amino-4-imidazolecarboxylate (R07405, EC 5.4.99.18). Catalysed by 5-(carboxyamino)imidazole ribonucleotide mutase: purE (SM116_05785).
- 1-(5-Phospho-D-ribosyl)-5-amino-4-imidazolecarboxylate <=> 1-(5'-Phosphoribosyl)-5-amino-4-(N-succinocarboxamide)-imidazole. ATP + 1-(5-Phospho-D-ribosyl)-5-amino-4-imidazolecarboxylate + L-Aspartate <=> ADP + Orthophosphate + 1-(5'-Phosphoribosyl)-5-amino-4-(N-succinocarboxamide)-imidazole (R04591, EC 6.3.2.6). Catalysed by phosphoribosylaminoimidazole-succinocarboxamide synthase: SM116_00885.
- 1-(5'-Phosphoribosyl)-5-amino-4-(N-succinocarboxamide)-imidazole <=> 1-(5'-Phosphoribosyl)-5-amino-4-imidazolecarboxamide. 1-(5'-Phosphoribosyl)-5-amino-4-(N-succinocarboxamide)-imidazole <=> Fumarate + 1-(5'-Phosphoribosyl)-5-amino-4-imidazolecarboxamide (R04559, EC 4.3.2.2). Catalysed by adenylosuccinate lyase: purB (SM116_01715).
- 1-(5'-Phosphoribosyl)-5-amino-4-imidazolecarboxamide <=> 1-(5'-Phosphoribosyl)-5-formamido-4-imidazolecarboxamide. 10-Formyltetrahydrofolate + 1-(5'-Phosphoribosyl)-5-amino-4-imidazolecarboxamide <=> Tetrahydrofolate + 1-(5'-Phosphoribosyl)-5-formamido-4-imidazolecarboxamide (R04560, EC 2.1.2.3). Catalysed by phosphoribosylaminoimidazolecarboxamide formyltransferase / IMP cyclohydrolase: purH.
- (2S,3S)-3-Hydroxy-2-methylbutanoyl-CoA <=> 2-Methylbut-2-enoyl-CoA. (2S,3S)-3-Hydroxy-2-methylbutanoyl-CoA <=> 2-Methylbut-2-enoyl-CoA + H2O (R04204, EC 4.2.1.17). Catalysed by enoyl-CoA hydratase: SM116_03415.
- 2-Octaprenyl-6-methoxy-1,4-benzoquinone <=> 2-Octaprenyl-3-methyl-6-methoxy-1,4-benzoquinone. 2-Octaprenyl-6-methoxy-1,4-benzoquinone + S-Adenosyl-L-methionine <=> 2-Octaprenyl-3-methyl-6-methoxy-1,4-benzoquinone + S-Adenosyl-L-homocysteine (R04990). Catalysed by demethylmenaquinone methyltransferase / 2-methoxy-6-polyprenyl-1,4-benzoquinol methylase: SM116_15590.
- meso-2,3-Butanediol <=> (S)-Acetoin. meso-2,3-Butanediol + NAD+ <=> (S)-Acetoin + NADH + H+ (R10504, EC 1.1.1.-). Catalysed by (R,R)-butanediol dehydrogenase / meso-butanediol dehydrogenase / diacetyl reductase: SM116_15325, SM116_16445.
- Very-long-chain acyl-CoA <=> Very-long-chain alpha-carboxyacyl-CoA. ATP + Very-long-chain acyl-CoA + HCO3- <=> ADP + Orthophosphate + Very-long-chain alpha-carboxyacyl-CoA (R13256, EC 6.4.1.-). Catalysed by acetyl-CoA/propionyl-CoA/long-chain acyl-CoA carboxylase, biotin carboxylase, biotin carboxyl carrier protein: SM116_05730, SM116_10030; propionyl-CoA/long-chain acyl-CoA carboxylase carboxyl transferase subunit: SM116_05765.
- Bilirubin <=> Biliverdin. Bilirubin + Oxidised coenzyme F420-(gamma-Glu)n <=> Biliverdin + Reduced coenzyme F420-(gamma-Glu)n (R12481, EC 1.3.98.-). Catalysed by F420H(2)-dependent biliverdin reductase: SM116_13185.
- UDP-glucose <=> D-Glucose 1-phosphate. UTP + D-Glucose 1-phosphate <=> Diphosphate + UDP-glucose (R00289, EC 2.7.7.9). Catalysed by UTP--glucose-1-phosphate uridylyltransferase: galU (SM116_13085).
- D-Fructose <=> D-Fructose 6-phosphate. ATP + D-Fructose <=> ADP + D-Fructose 6-phosphate (R00760, EC 2.7.1.4). Catalysed by fructokinase: SM116_15240, SM116_16730, SM116_17075.
- Sucrose <=> D-Fructose. Sucrose + H2O <=> D-Fructose + D-Glucose (R00801, EC 3.2.1.20, 3.2.1.26). Catalysed by alpha-glucosidase: SM116_00945, SM116_06620, SM116_15255, SM116_16725; beta-fructofuranosidase: SM116_16745.
- UDP-glucose <=> alpha,alpha'-Trehalose 6-phosphate. UDP-glucose + alpha-D-Glucose 6-phosphate <=> UDP + alpha,alpha'-Trehalose 6-phosphate (R02737, EC 2.4.1.15). Catalysed by trehalose 6-phosphate synthase: SM116_11225.
- alpha,alpha'-Trehalose 6-phosphate <=> alpha,alpha-Trehalose. alpha,alpha'-Trehalose 6-phosphate + H2O <=> alpha,alpha-Trehalose + Orthophosphate (R02778, EC 3.1.3.12). Catalysed by trehalose 6-phosphate phosphatase: otsB (SM116_11220).
- (S)-3-Methyl-2-oxopentanoic acid + Enzyme N6-(lipoyl)lysine <=> [Dihydrolipoyllysine-residue (2-methylpropanoyl)transferase] S-(2-methylbutanoyl)dihydrolipoyllysine + CO2 (R04225, EC 1.2.4.4). Catalysed by 2-oxoisovalerate dehydrogenase E1 component subunit alpha: SM116_01755, pdhA (SM116_10055); 2-oxoisovalerate dehydrogenase E1 component subunit beta: SM116_01760, SM116_10050.
- Enzyme N6-(dihydrolipoyl)lysine + NAD+ <=> Enzyme N6-(lipoyl)lysine + NADH + H+ (R07618, EC 1.8.1.4). Catalysed by dihydrolipoyl dehydrogenase: lpdA.

This pathway is Biosynthesis of secondary metabolites - Microbacterium rhizosphaerae.
KEGG pathway mrg01110

## Modules complete in this genome
- Valine/isoleucine biosynthesis, pyruvate => valine / 2-oxobutanoate => isoleucine (M00019)
- Cysteine biosynthesis, serine => cysteine (M00021)
- Shikimate pathway, phosphoenolpyruvate + erythrose-4P => chorismate (M00022)
- C10-C20 isoprenoid biosynthesis, bacteria (M00364)
- C10-C20 isoprenoid biosynthesis, archaea (M00365)
- Histidine biosynthesis, PRPP => histidine (M00026)
- Glyoxylate cycle (M00012)
- Threonine biosynthesis, aspartate => homoserine => threonine (M00018)
- C5 isoprenoid biosynthesis, non-mevalonate pathway (M00096)
- Leucine biosynthesis, 2-oxoisovalerate => 2-oxoisocaproate (M00432)
- dTDP-L-Rha biosynthesis, Glc-1P => dTDP-L-Rha (M00793)
- Ornithine-ammonia cycle (M00978)

## Related pathways
- Glycolysis / Gluconeogenesis; Citrate cycle (TCA cycle); Pentose phosphate pathway; Ascorbate and aldarate metabolism; Mycolic acid biosynthesis; Ubiquinone and other terpenoid-quinone biosynthesis; Arginine biosynthesis; Purine metabolism; Alanine, aspartate and glutamate metabolism; Glycine, serine and threonine metabolism; Monobactam biosynthesis; Cysteine and methionine metabolism; Valine, leucine and isoleucine degradation; Valine, leucine and isoleucine biosynthesis; Lysine biosynthesis; Penicillin and cephalosporin biosynthesis; Carbapenem biosynthesis; Histidine metabolism; Tryptophan metabolism; Phenylalanine, tyrosine and tryptophan biosynthesis; Novobiocin biosynthesis; Cyanoamino acid metabolism; Starch and sucrose metabolism; Streptomycin biosynthesis; Polyketide sugar unit biosynthesis; Acarbose and validamycin biosynthesis; Glycerophospholipid metabolism; alpha-Linolenic acid metabolism; Glyoxylate and dicarboxylate metabolism; Butanoate metabolism; Riboflavin metabolism; Pantothenate and CoA biosynthesis; Porphyrin metabolism; Terpenoid backbone biosynthesis; Biosynthesis of various plant secondary metabolites; Biosynthesis of enediyne antibiotics
